KBase model GCF_000091545.1: Glycine, serine and threonine metabolism
Organism: Thermus thermophilus HB8
22 reactions and 23 genes.
The model file names no subsystems; reactions are grouped by the subsystem or pathway that their identifiers have in BiGG, VMH, KEGG or MetaCyc, so a group may be only a fragment of its pathway.

reaction | equation | compartment | EC | gene rule | PMID
ATP:L-aspartate 4-phosphotransferase | ATP + L-Aspartate ⇌ ADP + 4-Phospho-L-aspartate | cytosol | 2.7.2.4 | TTH_RS02785 [TTHA0534] | -
L-Aspartate-4-semialdehyde:NADP+ oxidoreductase (phosphorylating) | NADPH + H+ + 4-Phospho-L-aspartate → NADP + Phosphate + L-Aspartate4-semialdehyde | cytosol | 1.2.1.11 | TTH_RS02845 [TTHA0545] | -
L-Homoserine:NAD+ oxidoreductase | NAD + L-Homoserine ⇌ NADH + H+ + L-Aspartate4-semialdehyde | cytosol | 1.1.1.3 | TTH_RS02545 [TTHA0489] | -
L-Homoserine:NADP+ oxidoreductase | NADP + L-Homoserine ⇌ NADPH + H+ + L-Aspartate4-semialdehyde | cytosol | 1.1.1.3 | TTH_RS02545 [TTHA0489] | -
ATP:(R)-glycerate 3-phosphotransferase | ATP + Glycerate ⇌ ADP + H+ + 3-Phosphoglycerate | cytosol | 2.7.1.31 | TTH_RS02610 [TTHA0500] | -
3-Phospho-D-glycerate:NAD+ 2-oxidoreductase | NAD + 3-Phosphoglycerate ⇌ NADH + H+ + 3-Phosphonooxypyruvate | cytosol | 1.1.1.95 | serA [TTHA0952] and TTH_RS07970 [TTHA1574] | -
Sarcosine:oxygen oxidoreductase (demethylating) | H2O + O2 + Sarcosine → H2O2 + Glycine + Formaldehyde | cytosol | 1.5.3.1 | TTH_RS07785 [TTHA1538] | -
5,10-Methylenetetrahydrofolate:glycine hydroxymethyltransferase | H2O + Glycine + 5-10-Methylenetetrahydrofolate ⇌ L-Serine + Tetrahydrofolate | cytosol | 2.1.2.1 | glyA [TTHA1524] | -
L-serine ammonia-lyase | L-Serine → NH3 + Pyruvate | cytosol | 4.2.1.13, 4.3.1.17, 4.3.1.19 | sdaAB [TTHA0739] and sdaAA [TTHA1029] | -
L-Serine:pyruvate aminotransferase | Pyruvate + L-Serine ⇌ L-Alanine + Hydroxypyruvate | cytosol | 2.6.1.51 | TTH_RS00910 [TTHA0173] | -
D-Glycerate:NADP+ 2-oxidoreductase | NADP + Glycerate ⇌ NADPH + H+ + Hydroxypyruvate | cytosol | 1.1.1.79, 1.1.1.81 | TTH_RS04075 [TTHA0786] | -
D-Glycerate:NAD+ 2-oxidoreductase | NAD + Glycerate ⇌ NADH + H+ + Hydroxypyruvate | cytosol | 1.1.1.26, 1.1.1.29, 1.1.1.81 | TTH_RS04075 [TTHA0786] | -
L-serine hydro-lyase [adding 1-C-(indol-3-yl)glycerol 3-phosphate; L-tryptophan and glyceraldehyde-3-phosphate-forming] | L-Serine + Indoleglycerol phosphate → H2O + L-Tryptophan + Glyceraldehyde3-phosphate | cytosol | 4.2.1.20 | trpB [TTHA1095] and trpA [TTHA1094] | -
S-aminomethyldihydrolipoylprotein:(6S)-tetrahydrofolate aminomethyltransferase (ammonia-forming) | Tetrahydrofolate + S-Aminomethyldihydrolipoylprotein → NH3 + 5-10-Methylenetetrahydrofolate + Dihydrolipolprotein | cytosol | 2.1.2.10 | gcvH [TTHA0524] and gcvT [TTHA0523] | -
dihydrolipoylprotein:NAD+ oxidoreductase | NAD + Dihydrolipolprotein ⇌ NADH + H+ + Lipoylprotein | cytosol | 1.8.1.4 | gcvH [TTHA0524] or (gcvPB [TTHA0526] and gcvH [TTHA0524] and gcvPA [TTHA0525]) | -
glycine:lipoylprotein oxidoreductase (decarboxylating and acceptor-aminomethylating) | Glycine + H+ + Lipoylprotein → CO2 + S-Aminomethyldihydrolipoylprotein | cytosol | 1.4.4.2 | gcvPB [TTHA0526] or gcvPA [TTHA0525] | -
glycine:oxygen oxidoreductase (deaminating) | H2O + O2 + Glycine → NH3 + H2O2 + Glyoxalate | cytosol | 1.4.3.19, 1.4.3.2, 1.4.3.3 | TTH_RS03530 [TTHA0677] | -
Acetyl-CoA:glycine C-acetyltransferase | Acetyl-CoA + Glycine ⇌ CoA + L-2-Amino-acetoacetate | cytosol | 2.3.1.29 | TTH_RS08010 [TTHA1582] | -
L-Threonine:NAD+ oxidoreductase | NAD + L-Threonine ⇌ NADH + H+ + L-2-Amino-acetoacetate | cytosol | 1.1.1.103 | tdh [TTHA0569] | -
ATP:L-homoserine O-phosphotransferase | ATP + L-Homoserine ⇌ ADP + H+ + O-Phospho-L-homoserine | cytosol | 2.7.1.39 | thrB [TTHA1394] | -
O-phospho-L-homoserine phosphate-lyase (adding water;L-threonine-forming) | H2O + O-Phospho-L-homoserine → Phosphate + L-Threonine | cytosol | 4.2.3.1, 4.2.99.2 | thrC [TTHA0491] | -
L-threonine ammonia-lyase (2-oxobutanoate-forming) | L-Threonine → NH3 + 2-Oxobutyrate | cytosol | 4.3.1.19 | - | -